One subsystem of 1950527.0 (lanl/friendlyNets), a genome-scale metabolic model of Bacteroidales bacterium UBA3834: 7 reactions and 15 genes.
The model file names no subsystems; reactions are grouped by the subsystem or pathway that their identifiers have in BiGG, VMH, KEGG or MetaCyc, so a group may be only a fragment of its pathway.

1. (S)-methylmalonyl-CoA carboxy-lyase (propanoyl-CoA-forming), EC 4.1.1.41, 4.1.1.94, 7.2.4.3
   H+ + D-methylmalonyl-CoA => CO2 + Propionyl-CoA  (cytosol)
   Genes: MDA3823479.1

2. propanoyl-CoA:formate C-propanoyltransferase, EC 2.3.1.-, 2.3.1.54
   2-Oxobutyrate + CoA <=> Formate + Propionyl-CoA  (cytosol)
   Genes: MDA3822853.1 or MDA3822154.1

3. propanoyl-CoA:phosphate propanoyltransferase, EC 2.3.1.-, 2.3.1.222, 2.3.1.8
   Phosphate + Propionyl-CoA <=> Propionyl phosphate + CoA  (cytosol)
   Genes: MDA3822096.1 or MDA3821059.1

4. aldose reductase (methylglyoxal), EC 1.1.1.-
   2-Oxopropanal + NADPH + H+ <=> Acetol + NADP  (cytosol)
   Genes: MDA3823007.1

5. Propane-1,3-diol:NAD+ 1-oxidoreductase, EC 1.1.1.1, 1.1.1.202
   Propanal + NADH + H+ <=> Optal + NAD  (cytosol)
   Genes: MDA3821900.1 or MDA3821302.1 or MDA3823332.1 or MDA3824282.1

6. Acetoacetyl-CoA:acetate CoA-transferase, EC 2.8.3.-, 2.8.3.8
   Acetate + Acetoacetyl-CoA <=> Acetyl-CoA + Acetoacetate  (cytosol)
   Genes: MDA3821766.1 or MDA3821767.1

7. 2-oxobutanoate:ferredoxin 2-oxidoreductase (CoA-propanoylating), EC 1.2.7.1, 1.2.7.2
   CoA + 2-Oxobutyrate + 2 Oxidizedferredoxin => CO2 + H+ + Propionyl-CoA + 2 Reducedferredoxin  (cytosol)
   Genes: MDA3822328.1 or MDA3822325.1 or MDA3822326.1

Subsystem: Propanoate metabolism